455432.5 (emmamglass/ProbioticsAndWomensHealth): Galactose metabolism
Organism: Nocardia terpenica
18 reactions and 26 genes.
The model file names no subsystems; reactions are grouped by the subsystem or pathway that their identifiers have in BiGG, VMH, KEGG or MetaCyc, so a group may be only a fragment of its pathway.
Identifiers like ntp:CRH09_24685 are KEGG genes, often of other species, which seem to stand in for this genome's matching genes.

reaction | equation | compartment | EC | gene rule | PMID
4-epimerase | UDP-glucose <-> UDP-galactose | cytosol | 5.1.3.2 | mtu:Rv0806c or ntp:CRH09_24685 or sth:STH1370 or ntp:CRH09_36970 or mdn:JT25_008190 or shyd:CJD35_10620 or kfl:Kfla_2495 or brs:S23_22500 or dwd:DSCW_66420 or ntp:CRH09_29460 or ntp:CRH09_14545 | -
UDPglucose:alpha-D-galactose-1-phosphate uridylyltransferase | D-Galactose 1-phosphate + UDP-glucose <-> UDP-galactose + Glucose-1-phosphate | cytosol | 2.7.7.12 | ntp:CRH09_29035 | -
UDP-D-galactopyranose furanomutase | UDP-galactose <-> UDP-D-galacto-1,4-furanose | cytosol | 5.4.99.9 | ntp:CRH09_00765 | -
Galactitol:NAD+ 2-oxidoreductase | Dulcose + NAD <-> D-Tagatose + NADH + H+ | cytosol | 1.1.1.16 | aht:ANTHELSMS3_00585 | -
ATP:D-tagatose-6-phosphate 1-phosphotransferase | D-Tagatose 6-phosphate + ATP <-> D-Tagatose 1,6-biphosphate + ADP + H+ | cytosol | 2.7.1.11, 2.7.1.144, 2.7.1.56 | ntp:CRH09_28585 or ntp:CRH09_37325 | -
Stachyose Fructohydrolase | Stachyose + H2O <-> Manninotriose + D-Fructose | cytosol | 3.2.1.26 | mil:ML5_4286 | -
Sucrose Alpha-Glucohydrolase | Sucrose + H2O <-> D-Fructose + ALPHA-D-GLUCOSE | cytosol | 3.2.1.10, 3.2.1.20, 3.2.1.26 | ntp:CRH09_09790 or ntp:CRH09_14360 or ntp:CRH09_27345 or mil:ML5_4286 or sna:Snas_3307 or dco:SAMEA4475696_1400 | -
Raffinose Fructohydrolase | Melitose + H2O <-> Melibiose + D-Fructose | cytosol | 3.2.1.26 | mil:ML5_4286 | -
Melibiose Galactohydrolase | H2O + Melibiose <-> alpha-D-Galactose + ALPHA-D-GLUCOSE | cytosol | 3.2.1.22 | ntp:CRH09_33260 | -
R06070 | H2O + Melitose <-> Sucrose + alpha-D-Galactose | cytosol | 3.2.1.-, 3.2.1.22 | ntp:CRH09_33260 | -
R03634 | H2O + Stachyose <-> Melitose + alpha-D-Galactose | cytosol | 3.2.1.22 | ntp:CRH09_33260 | -
Lactose galactohydrolase | beta-Lactose + H2O <-> beta D-Galactose + ALPHA-D-GLUCOSE | cytosol | 3.2.1.108 | para:BTO02_30470 or samb:SAM23877_6051 | -
Manninotriose Galactohydrolase | H2O + Manninotriose <-> Galactose + Melibiose | cytosol | 3.2.1.22 | ntp:CRH09_33260 | -
Galactosylglycerol Galactohydrolase | Galactosylglycerol + H2O <-> Glycerol + Galactose | cytosol | 3.2.1.22 | ntp:CRH09_33260 | -
Melibiitol Galactohydrolase | Melibiitol + H2O <-> Galactose + Sorbitol | cytosol | 3.2.1.22 | ntp:CRH09_33260 | -
Epimelibiose Galactohydrolase | Epimelibiose + H2O <-> D-Mannose + Galactose | cytosol | 3.2.1.22 | ntp:CRH09_33260 | -
3-O-Alpha-D-Galactosyl-1D-Myo-Inositol Galactohydrolase | Galactinol + H2O <-> Galactose + L-Inositol | cytosol | 3.2.1.22 | ntp:CRH09_33260 | -
ATP:D-galactose 1-phosphotransferase | ATP + Galactose <-> ADP + H+ + D-Galactose 1-phosphate | cytosol | 2.7.1.6 | ntp:CRH09_29040 | -